Vitamin B12 metabolism in Salmonella enterica subsp enterica serovar Agona str 50 E 08
Subsystem of AGORA2 Salmonella enterica subsp enterica serovar Agona str 50 E 08, a genome-scale metabolic model of Salmonella enterica subsp enterica serovar Agona str 50 E 08, version 2.01. It holds 36 reactions and 29 genes.

reaction | equation | compartment | EC | gene rule | PMID
Cobinamide adenyltransferase | ATP + Cobinamide + H+ <=> Adenosyl cobinamide + triphosphate(5-) | cytosol | 2.5.1.17 | SA50_RS14575 | -
Adenosyl cobinamide kinase | Adenosyl cobinamide + ATP => Adenosyl cobinamide phosphate + ADP + H+ | cytosol | 2.7.1.156 | SA50_RS19175 or (SA50_RS18015 or WP_000951827.1) | -
Adenosyl cobinamide phosphate guanyltransferase | Adenosyl cobinamide phosphate + GTP + H+ => Adenosine-GDP-cobinamide + Diphosphate | cytosol | 2.7.1.156 | 1265662.3.2477_35.peg | -
Adenosylcobalamin 5-phosphate synthase | Adenosine-GDP-cobinamide + N1-(alpha-D-ribosyl)-5,6-dimethylbenzimidazole => Adenosylcobalamin + GMP + H+ | cytosol | 3.1.3.73 | 1265662.3.2478_37.peg | -
Adenosyl cobinamide kinase (GTP) | Adenosyl cobinamide + GTP => Adenosyl cobinamide phosphate + GDP + H+ | cytosol | 2.7.1.156 | SA50_RS19175 or (SA50_RS18015 or WP_000951827.1) | -
NADH cobIIalamin oxidoreductase | 2 Cob(I)alamin + H+ + NAD+ <=> 2 Cob(II)alamin + NADH | cytosol | 1.16.1.4 | - | -
precorrin-3B C17-methyltransferase | S-Adenosyl-L-methionine + cobalt-precorrin 3 => S-Adenosyl-L-homocysteine + cobalt-precorrin 4 | cytosol | 2.1.1.131 | 1265662.3.2467_9.peg or 1265662.3.2468_9.peg | -
S adenosyl L methionine precorrin 1 C methyltransferase | S-Adenosyl-L-methionine + Precorrin 1 <=> S-Adenosyl-L-homocysteine + dihydrosirohydrochlorin | cytosol | - | SA50_RS13480 | -
S adenosyl L methionine uroporphyrinogen III C methyltransferase | S-Adenosyl-L-methionine + Uroporphyrinogen III <=> S-Adenosyl-L-homocysteine + H+ + Precorrin 1 | cytosol | - | SA50_RS13480 | -
precorrin-2 C20-methyltransferase | S-Adenosyl-L-methionine + dihydrosirohydrochlorin => S-Adenosyl-L-homocysteine + H+ + Precorrin 3 A | cytosol | 2.1.1.130 | 1265662.3.2471.peg | -
sirohydrochlorin dehydrogenase (NAD) | dihydrosirohydrochlorin + NAD+ => H+ + NADH + sirohydrochlorin | cytosol | 1.3.1.76, 2.1.1.107 | 1265662.3.1340_1.peg or 1265662.3.1340_1.peg | -
sirohydrochlorin cobaltochelatase, irreversible | Co2+ + sirohydrochlorin => cobalt-precorrin 2 + H+ | cytosol | 4.99.1.3 | 1265662.3.2470_3.peg | -
sirohydrochlorin ferrochelatase | Fe2+ + sirohydrochlorin => 3 H+ + Siroheme | cytosol | 2.1.1.107, 1.3.1.76, 4.99.1.4 | SA50_RS13480 or SA50_RS19140 | -
precorrin-4 C11-methyltransferase | S-Adenosyl-L-methionine + cobalt-precorrin 4 => S-Adenosyl-L-homocysteine + cobalt-precorrin 5 + H+ | cytosol | 2.1.1.133 | - | -
precorrin-5 C1-methyltransferase | S-Adenosyl-L-methionine + cobalt-precorrin 5 + H2O => Acetaldehyde + S-Adenosyl-L-homocysteine + cobalt-precorrin 6 + H+ | cytosol | 2.1.1.- | - | -
precorrin-6A reductase | cobalt-precorrin 6 + H+ + NADPH => cobalt-dihydro-precorrin 6 + NADP+ | cytosol | 1.3.1.54 | 1265662.3.2469_15.peg | -
precorrin-6Y C5,15-methyltransferase (decarboxylating) | 2 S-Adenosyl-L-methionine + cobalt-dihydro-precorrin 6 => 2 S-Adenosyl-L-homocysteine + CO2 + cobalt-precorrin 8 + H+ | cytosol | 2.1.1.132 | 1265662.3.2464.peg | -
precorrin-8X methylmutase | cobalt-precorrin 8 <=> Cobyrinate | cytosol | 5.4.1.2 | 1265662.3.2462_24.peg | -
Cob(II)yrinate a,c-diamide synthase (glutamine-hydrolysing) | 2 ATP + Cobyrinate + 2 L-glutamine + H2O => 2 ADP + Cob(II)yrinate a,c diamide + 2 L-glutamate + H+ + Diphosphate | cytosol | 6.3.1.- | 1265662.3.2460_27.peg | -
cob(II)yrinic acid a,c-diamide reductase | 2 Cob(II)yrinate a,c diamide + NADH => 2 Cob(I)yrinate a,c diamide + H+ + NAD+ | cytosol | 1.16.8.1 | - | -
cob(I)yrinic acid a,c-diamide adenosyltransferase | ATP + Cob(I)yrinate a,c diamide + H+ => Adenosyl cobyrinate diamide + triphosphate(5-) | cytosol | 2.5.1.17 | 1265662.3.1586_31.peg or 1265662.3.2444_31.peg | -
adenosylcobyric acid synthase (glutamine-hydrolysing) | Adenosyl cobyrinate diamide + 4 ATP + 4 L-glutamine + 4 H2O => adenosyl-cobyric acid + 4 ADP + 4 L-glutamate + 4 H+ + 4 phosphate | cytosol | 6.3.5.10 | 1265662.3.2476.peg | -
adenosylcobinamide-phosphate synthase | adenosyl-cobyric acid + 1-Aminopropan-2-ol + ATP => Adenosyl cobinamide + ADP + H+ + phosphate | cytosol | 6.3.1.10 | 1265662.3.1189.peg | -
adenosylcobinamide-phosphate synthase | adenosyl-cobyric acid + D-1-Aminopropan-2-ol O-phosphate + ATP => Adenosyl cobinamide phosphate + ADP + H+ + phosphate | cytosol | 6.3.1.10 | 1265662.3.2461.peg | -
Precorrin-5 C1-methyltransferase, step 2 | S-Adenosyl-L-methionine + Cobalt-precorrin-5b => S-Adenosyl-L-homocysteine + cobalt-precorrin 6 | cytosol | - | 1265662.3.2463_13.peg | -
Oxygen Independent coproporphyrinogen-III oxidase | 2 S-Adenosyl-L-methionine + Coproporphyrinogen III => 2 CO2 + 2 5-Deoxyadenosine + 2 L-methionine + Protoporphyrinogen IX | cytosol | 1.3.99.22 | SA50_RS20200 | -
protoporphyrinogen oxidase (anaerobic) | 3 Fumarate + Protoporphyrinogen IX => Protoporphyrin + 3 Succinate | cytosol | 1.3.3.4 | SA50_RS15875 | -
L threonine kinase | ATP + L-threonine => ADP + H+ + L-Threonine O-3-phosphate | cytosol | 2.7.1.177 | - | -
threonine-phosphate decarboxylase | H+ + L-Threonine O-3-phosphate => D-1-Aminopropan-2-ol O-phosphate + CO2 | cytosol | 4.1.1.81 | 1265662.3.3185.peg | -
precorrin-3B C17-methyltransferase | S-Adenosyl-L-methionine + Precorrin 3B => S-Adenosyl-L-homocysteine + 3 H+ + Precorrin 4 | cytosol | 2.1.1.131 | 1265662.3.2467_9.peg or 1265662.3.2468_9.peg | -
precorrin-4 C11-methyltransferase | S-Adenosyl-L-methionine + Precorrin 4 => S-Adenosyl-L-homocysteine + H+ + Precorrin 5 | cytosol | 2.1.1.133 | 1265662.3.2466.peg | -
precorrin-6A reductase | H+ + NADPH + Precorrin 6A => NADP+ + Precorrin 6B | cytosol | 1.3.1.54 | 1265662.3.2469_15.peg | -
precorrin-6Y C5,15-methyltransferase (decarboxylating) | 2 S-Adenosyl-L-methionine + Precorrin 6B => 2 S-Adenosyl-L-homocysteine + CO2 + 2 H+ + Precorrin 8 | cytosol | 2.1.1.132 | 1265662.3.2465_17.peg | -
precorrin-8X methylmutase | H+ + Precorrin 8 => Hydrogenobyrinate | cytosol | 5.4.1.2 | 1265662.3.2462_24.peg | -
Hydrogenobyrinate  <=> Hydrogenobyrinate a,c diamide | 2 ATP + 2 L-glutamine + H2O + Hydrogenobyrinate => 2 ADP + 2 L-glutamate + H+ + Hydrogenobyrinate a,c diamide + Diphosphate | cytosol | 6.3.5.9, 6.3.5.11 | 1265662.3.2460_27.peg | -
alpha-ribazole 5-phosphate phosphatase | N1-(5-Phospho-alpha-D-ribosyl)-5,6-dimethylbenzimidazole + H2O => phosphate + N1-(alpha-D-ribosyl)-5,6-dimethylbenzimidazole | cytosol | 3.1.3.- | SA50_RS20395 | -